Metabolic pathways - Myotis daubentonii (Daubenton's bat) (part 12 of 13)
KEGG pathway mdt01100
Organism: Myotis daubentonii (Daubenton's bat) (Eukaryotes > Animals > Mammals > Chiroptera)
Genes are placed on KEGG's reference pathway by orthology. The organism may not use every step.

Further reactions:
  Leukotriene B4 <=> Leukotriene A4. Leukotriene A4 + H2O <=> Leukotriene B4 (R03057, EC 3.3.2.6). Catalysed by leukotriene-A4 hydrolase: LTA4H (132227150).
  Leukotriene A4 <=> 5(S)-HPETE. 5(S)-HPETE <=> Leukotriene A4 + H2O (R03058, EC 1.13.11.34). Catalysed by arachidonate 5-lipoxygenase: ALOX5 (132214738).
  5(S)-HPETE <=> Arachidonate. Arachidonate + Oxygen <=> 5(S)-HPETE (R01595, EC 1.13.11.34). Catalysed by arachidonate 5-lipoxygenase: ALOX5.
  5(S)-HPETE <=> 5(S)-HETE. 2 Glutathione + 5(S)-HPETE <=> Glutathione disulfide + 5(S)-HETE + H2O (R07034, EC 1.11.1.12). Catalysed by phospholipid-hydroperoxide glutathione peroxidase: GPX4.
  Leukotriene C4 <=> Leukotriene A4. Leukotriene A4 + Glutathione <=> Leukotriene C4 (R03059, EC 4.4.1.20). Catalysed by leukotriene-C4 synthase: LTC4S (132234593).
  3-Mercaptolactate <=> Mercaptopyruvate. 3-Mercaptolactate + NAD+ <=> Mercaptopyruvate + NADH + H+ (R03104, EC 1.1.1.27). Catalysed by L-lactate dehydrogenase: LDHB, LDHA.
  N-Formyl-L-aspartate <=> L-Aspartate. N-Formyl-L-aspartate + H2O <=> Formate + L-Aspartate (R00526, EC 3.5.1.15). Catalysed by aspartoacylase: ASPA.
  4-Trimethylammoniobutanal <=> 4-Trimethylammoniobutanoate. 4-Trimethylammoniobutanal + NAD+ + H2O <=> 4-Trimethylammoniobutanoate + NADH + H+ (R03283, EC 1.2.1.3, 1.2.1.47). Catalysed by aldehyde dehydrogenase (NAD+): ALDH1B1, ALDH16A1, ALDH3A2, ALDH2; aldehyde dehydrogenase family 9 member A1: ALDH9A1; aldehyde dehydrogenase family 7 member A1: ALDH7A1.
  4-Trimethylammoniobutanoate <=> Carnitine. 4-Trimethylammoniobutanoate + 2-Oxoglutarate + Oxygen <=> Carnitine + Succinate + CO2 (R02397, EC 1.14.11.1). Catalysed by gamma-butyrobetaine dioxygenase: BBOX1 (132241076).
  D-myo-Inositol 1,3-bisphosphate <=> Inositol 1-phosphate. D-myo-Inositol 1,3-bisphosphate + H2O <=> Inositol 1-phosphate + Orthophosphate (R03330, EC 3.1.3.64). Catalysed by myotubularin: MTM1.
  Protein lysine <=> Procollagen 5-hydroxy-L-lysine. Protein lysine + 2-Oxoglutarate + Oxygen <=> Procollagen 5-hydroxy-L-lysine + Succinate + CO2 (R03376, EC 1.14.11.4). Catalysed by procollagen-lysine,2-oxoglutarate 5-dioxygenase 1: PLOD1 (132231673); procollagen-lysine,2-oxoglutarate 5-dioxygenase 2: PLOD2 (132230571); lysyl hydroxylase/galactosyltransferase/glucosyltransferase: PLOD3 (132233236).
  Procollagen 5-hydroxy-L-lysine <=> 5-(D-Galactosyloxy)-L-lysine-procollagen. UDP-alpha-D-galactose + Procollagen 5-hydroxy-L-lysine <=> UDP + 5-(D-Galactosyloxy)-L-lysine-procollagen (R03380, EC 2.4.1.50). Catalysed by collagen beta-1,O-galactosyltransferase: COLGALT2 (132220567), COLGALT1 (132234829); lysyl hydroxylase/galactosyltransferase/glucosyltransferase: PLOD3.
  L-Hydroxylysine <=> 5-Phosphooxy-L-lysine. GTP + L-Hydroxylysine <=> GDP + 5-Phosphooxy-L-lysine (R03378, EC 2.7.1.81). Catalysed by hydroxylysine kinase: HYKK (132222780).
  5-Phosphooxy-L-lysine <=> L-2-Aminoadipate 6-semialdehyde. 5-Phosphooxy-L-lysine + H2O <=> L-2-Aminoadipate 6-semialdehyde + Ammonia + Orthophosphate (R10270, EC 4.2.3.134). Catalysed by 5-phosphonooxy-L-lysine phospho-lyase: PHYKPL (132235559).
  1-(1-Alkenyl)-sn-glycero-3-phosphoethanolamine <=> sn-Glycero-3-phosphoethanolamine. 1-(1-Alkenyl)-sn-glycero-3-phosphoethanolamine + H2O <=> Aldehyde + sn-Glycero-3-phosphoethanolamine (R03415, EC 3.3.2.2). Catalysed by alkenylglycerophosphocholine hydrolase: TMEM86B (132216044), 132216050, TMEM86A (132241046).
  1D-myo-Inositol 3,4,5,6-tetrakisphosphate <=> 1D-myo-Inositol 1,3,4,5,6-pentakisphosphate. ATP + 1D-myo-Inositol 3,4,5,6-tetrakisphosphate <=> ADP + 1D-myo-Inositol 1,3,4,5,6-pentakisphosphate (R03479, EC 2.7.1.134). Catalysed by inositol-1,3,4-trisphosphate 5/6-kinase / inositol-tetrakisphosphate 1-kinase: ITPK1.
  Phylloquinone <=> Vitamin K1 epoxide. Phylloquinone + Oxidized dithiothreitol + H2O <=> Vitamin K1 epoxide + Dithiothreitol (R03511, EC 1.17.4.4). Catalysed by vitamin-K-epoxide reductase (warfarin-sensitive): 132228416, VKORC1 (132232714), VKORC1L1 (132233149).
  Vitamin K1 epoxide <=> Phylloquinol. Gla protein + Vitamin K1 epoxide + H2O <=> Gla protein precursor + Phylloquinol + CO2 + Oxygen (R05144, EC 4.1.1.90). Catalysed by vitamin K-dependent gamma-carboxylase: GGCX (132213144).
  2-Hydroxyglutarate <=> 2-Oxoglutarate. 2-Hydroxyglutarate + FAD <=> 2-Oxoglutarate + FADH2 (R03534, EC 1.1.99.2). Catalysed by 2-hydroxyglutarate dehydrogenase: L2HGDH (132235017).
  Carbamate <=> Carbamoyl phosphate. ATP + Carbamate <=> ADP + Carbamoyl phosphate (R01395, EC 6.3.5.5). Catalysed by carbamoyl-phosphate synthase / aspartate carbamoyltransferase / dihydroorotase: CAD.
  L-Selenocysteine <=> L-Alanine + Hydrogen selenide. L-Selenocysteine + Reduced acceptor <=> Hydrogen selenide + L-Alanine + Acceptor (R03599, EC 4.4.1.16). Catalysed by selenocysteine lyase: SCLY (132238403).
  Hydrogen selenide <=> Selenophosphoric acid. ATP + Hydrogen selenide + H2O <=> AMP + Selenophosphoric acid + Orthophosphate (R03595, EC 2.7.9.3). Catalysed by selenide, water dikinase: 132232745.
  Selenophosphoric acid <=> L-Selenocysteinyl-tRNA(Sec). O-Phosphoseryl-tRNA(Sec) + Selenophosphoric acid + H2O <=> L-Selenocysteinyl-tRNA(Sec) + 2 Orthophosphate (R08224, EC 2.9.1.2). Catalysed by O-phospho-L-seryl-tRNASec:L-selenocysteinyl-tRNA synthase: SEPSECS (132220712).
  (9Z,11E)-(13S)-13-Hydroperoxyoctadeca-9,11-dienoic acid <=> Linoleate. Linoleate + Oxygen <=> (9Z,11E)-(13S)-13-Hydroperoxyoctadeca-9,11-dienoic acid (R03626, EC 1.13.11.33). Catalysed by arachidonate 15-lipoxygenase: ALOX15 (132218115).
  Linoleate <=> Phosphatidylcholine. Phosphatidylcholine + H2O <=> 1-Acyl-sn-glycero-3-phosphocholine + Linoleate (R07064, EC 3.1.1.4). Catalysed by secretory phospholipase A2: PLA2G12A, PLA2G12B, PLA2G1B, PLA2G3, PLA2G2F, PLA2G2D, PLA2G5, PLA2G2E, PLA2G2C, 132231588, 132231589, 132231590, 132231592, PLA2G2A, 132233109; phospholipase B1, membrane-associated: PLB1; cytosolic phospholipase A2: PLA2G4D, PLA2G4A, PLA2G4F, PLA2G4E; calcium-independent phospholipase A2: PLA2G6; HRAS-like suppressor 3: 132241510, 132241511, PLAAT3, 132241514.
  Glutaminyl-tRNA <=> L-Glutamine. ATP + L-Glutamine + tRNA(Gln) <=> AMP + Diphosphate + Glutaminyl-tRNA (R03652, EC 6.1.1.18). Catalysed by glutaminyl-tRNA synthetase: QARS1 (132215873).
  L-Dopachrome <=> 5,6-Dihydroxyindole-2-carboxylate (R03673, EC 5.3.3.12). Catalysed by dopachrome tautomerase: DCT (132228478).
  5,6-Dihydroxyindole-2-carboxylate <=> 5,6-Indolequinone-2-carboxylic acid. 2 5,6-Dihydroxyindole-2-carboxylate + Oxygen <=> 2 5,6-Indolequinone-2-carboxylic acid + 2 H2O (R08965, EC 1.14.18.-). Catalysed by tyrosinase-related protein 1: TYRP1 (132211912).
  5,6-Dihydroxyindole <=> Indole-5,6-quinone. 2 5,6-Dihydroxyindole + Oxygen <=> 2 Indole-5,6-quinone + 2 H2O (R04884, EC 1.14.18.1). Catalysed by tyrosinase: TYR.
  2-Dehydro-3-deoxy-L-fuconate <=> L-Fuconate. L-Fuconate <=> 2-Dehydro-3-deoxy-L-fuconate + H2O (R03688, EC 4.2.1.68). Catalysed by L-fuconate dehydratase: ENOSF1 (132239069).
  Aminoacetone <=> Methylglyoxal. Aminoacetone + H2O + Oxygen <=> Methylglyoxal + Ammonia + Hydrogen peroxide (R02529, EC 1.4.3.21, 1.4.3.4). Catalysed by monoamine oxidase: MAOB, 132224370; primary-amine oxidase: AOC3, AOC2, 132218683.
  Linoleoyl-CoA <=> gamma-Linolenoyl-CoA. Linoleoyl-CoA + 2 Ferrocytochrome b5 + Oxygen + 2 H+ <=> gamma-Linolenoyl-CoA + 2 Ferricytochrome b5 + 2 H2O (R03814, EC 1.14.19.3). Catalysed by acyl-CoA 6-desaturase (Delta-6 desaturase): 132233086, FADS2 (132241565).
  Phylloquinone <=> Phylloquinol. Phylloquinone + NADH + H+ <=> Phylloquinol + NAD+ (R03816, EC 1.6.5.2). Catalysed by NAD(P)H dehydrogenase (quinone): NQO1.
  Tryparedoxin <=> Tryparedoxin disulfide. 2'-Deoxyribonucleoside diphosphate + Tryparedoxin disulfide + H2O <=> Ribonucleoside diphosphate + Tryparedoxin (R08363, EC 1.17.4.1). Catalysed by ribonucleoside-diphosphate reductase subunit M1: RRM1; ribonucleoside-diphosphate reductase subunit M2: RRM2, RRM2B.
  Protein lysine <=> Protein N6-methyl-L-lysine. Protein lysine + S-Adenosyl-L-methionine <=> Protein N6-methyl-L-lysine + S-Adenosyl-L-homocysteine (R03875, EC 2.1.1.354, 2.1.1.355, 2.1.1.356, 2.1.1.357, 2.1.1.359, 2.1.1.360, 2.1.1.361, 2.1.1.364, 2.1.1.367, 2.1.1.370, 2.1.1.371, 2.1.1.60). Catalysed by [histone H3]-lysine9 N-methyltransferase (ecotropic virus integration site 1 protein): MECOM (132230085); [histone H3]-lysine4 N-trimethyltransferase ASH1L: ASH1L (132221173); [histone H3]-lysine4 N-trimethyltransferase MLL1: KMT2A (132240487); [histone H3]-lysine4 N-trimethyltransferase MLL3: KMT2C (132242596); [histone H3]-lysine4 N-trimethyltransferase MLL5: KMT2E (132243133); [histone H3]-lysine9 N-trimethyltransferase SUV39H: SUV39H2 (132213388); [histone H3]-lysine9 N-trimethyltransferase EHMT: EHMT1 (132212579), EHMT2 (132237684); [histone H3]-lysine4 N-trimethyltransferase SETD1: SETD1B (132221919), SETD1A (132232716); [histone H3]-lysine36 N-trimethyltransferase: SETD2 (132215924); [histone H3]-lysine36 N-dimethyltransferase NSD2: NSD2 (132222469); [histone H3]-lysine4 N-dimethyltransferase / [histone H3]-lysine27 N-dimethyltransferase: NSD3 (132228631); [histone H3]-lysine4/36 N-trimethyltransferase SMYD: SMYD1 (132213116), SMYD2 (132221068), SMYD3 (132222539); [histone H3]-lysine79 N-trimethyltransferase: DOT1L (132235238); [histone H4]-lysine20 N-methyltransferase SETD8: KMT5A (132221734); [histone H3]-lysine27 N-trimethyltransferase EZH2: EZH2 (132242874); [histone H3]-lysine4 N-methyltransferase: SETD7 (132235525); [histone H3]-lysine9 N-trimethyltransferase PRDM2: PRDM2 (132231661); [histone H3]-lysine36 N-dimethyltransferase SETMAR: 132215777; [histone H3]-lysine4 N-trimethyltransferase MLL4: KMT2B (132216977); [histone H3]-lysine36 N-dimethyltransferase NSD1: NSD1 (132235581); [histone H3]-lysine27 N-trimethyltransferase EZH1: EZH1 (132218670); [histone H3]-lysine9 N-trimethyltransferase SETDB2: SETDB2 (132228346); calmodulin-lysine N-methyltransferase: CAMKMT (132213406); [histone H4]-lysine20 N-methyltransferase PRDM6: PRDM6 (132233317); [histone H3]-lysine9 N-methyltransferase: PRDM16 (132231765).
  Protein N6-methyl-L-lysine <=> Protein N6,N6-dimethyl-L-lysine. S-Adenosyl-L-methionine + Protein N6-methyl-L-lysine <=> S-Adenosyl-L-homocysteine + Protein N6,N6-dimethyl-L-lysine (R04866, EC 2.1.1.354, 2.1.1.355, 2.1.1.356, 2.1.1.357, 2.1.1.359, 2.1.1.360, 2.1.1.362, 2.1.1.370, 2.1.1.371, 2.1.1.60). Catalysed by [histone H3]-lysine4 N-trimethyltransferase ASH1L: ASH1L; [histone H3]-lysine4 N-trimethyltransferase MLL1: KMT2A; [histone H3]-lysine4 N-trimethyltransferase MLL3: KMT2C; [histone H3]-lysine4 N-trimethyltransferase MLL5: KMT2E; [histone H3]-lysine9 N-trimethyltransferase SUV39H: SUV39H2; [histone H3]-lysine9 N-trimethyltransferase EHMT: EHMT1, EHMT2; [histone H3]-lysine4 N-trimethyltransferase SETD1: SETD1B, SETD1A; [histone H3]-lysine36 N-trimethyltransferase: SETD2; [histone H3]-lysine36 N-dimethyltransferase NSD2: NSD2; [histone H3]-lysine4 N-dimethyltransferase / [histone H3]-lysine27 N-dimethyltransferase: NSD3; [histone H3]-lysine4/36 N-trimethyltransferase SMYD: SMYD1, SMYD2, SMYD3; [histone H3]-lysine79 N-trimethyltransferase: DOT1L; [histone H4]-N-methyl-L-lysine20 N-methyltransferase: KMT5C (132216484), KMT5B (132241315); [histone H3]-lysine27 N-trimethyltransferase EZH2: EZH2; [histone H3]-lysine9 N-trimethyltransferase PRDM2: PRDM2; [histone H3]-lysine36 N-dimethyltransferase SETMAR: 132215777; [histone H3]-lysine4 N-trimethyltransferase MLL4: KMT2B; [histone H3]-lysine36 N-dimethyltransferase NSD1: NSD1; [histone H3]-lysine27 N-trimethyltransferase EZH1: EZH1; [histone H3]-lysine9 N-trimethyltransferase SETDB2: SETDB2; calmodulin-lysine N-methyltransferase: CAMKMT.
  Protein N6,N6-dimethyl-L-lysine <=> Protein N6,N6,N6-trimethyl-L-lysine. S-Adenosyl-L-methionine + Protein N6,N6-dimethyl-L-lysine <=> S-Adenosyl-L-homocysteine + Protein N6,N6,N6-trimethyl-L-lysine (R04867, EC 2.1.1.354, 2.1.1.355, 2.1.1.356, 2.1.1.359, 2.1.1.360, 2.1.1.366, 2.1.1.60). Catalysed by [histone H3]-lysine4 N-trimethyltransferase ASH1L: ASH1L; [histone H3]-lysine4 N-trimethyltransferase MLL1: KMT2A; [histone H3]-lysine4 N-trimethyltransferase MLL3: KMT2C; [histone H3]-lysine4 N-trimethyltransferase MLL5: KMT2E; [histone H3]-lysine9 N-trimethyltransferase SUV39H: SUV39H2; [histone H3]-lysine9 N-trimethyltransferase EHMT: EHMT1, EHMT2; [histone H3]-N6,N6-dimethyl-lysine9 N-methyltransferase: SETDB1 (132220609); [histone H3]-lysine4 N-trimethyltransferase SETD1: SETD1B, SETD1A; [histone H3]-lysine36 N-trimethyltransferase: SETD2; [histone H3]-lysine36 N-dimethyltransferase NSD2: NSD2; [histone H3]-lysine4 N-dimethyltransferase / [histone H3]-lysine27 N-dimethyltransferase: NSD3; [histone H3]-lysine4/36 N-trimethyltransferase SMYD: SMYD1, SMYD2, SMYD3; [histone H3]-lysine79 N-trimethyltransferase: DOT1L; [histone H3]-lysine27 N-trimethyltransferase EZH2: EZH2; [histone H3]-lysine9 N-trimethyltransferase PRDM2: PRDM2; [histone H3]-lysine4 N-trimethyltransferase MLL4: KMT2B; [histone H3]-lysine36 N-dimethyltransferase NSD1: NSD1; [histone H3]-lysine27 N-trimethyltransferase EZH1: EZH1; [histone H3]-lysine9 N-trimethyltransferase SETDB2: SETDB2; calmodulin-lysine N-methyltransferase: CAMKMT.
  Glutaminyl-tRNA <=> L-Glutamyl-tRNA(Gln). Glutaminyl-tRNA + L-Glutamate + Orthophosphate + ADP <=> L-Glutamyl-tRNA(Gln) + L-Glutamine + ATP + H2O (R03905, EC 6.3.5.7). Catalysed by aspartyl-tRNA(Asn)/glutamyl-tRNA(Gln) amidotransferase subunit A: QRSL1 (132237032); aspartyl-tRNA(Asn)/glutamyl-tRNA(Gln) amidotransferase subunit B: GATB (132235468); aspartyl-tRNA(Asn)/glutamyl-tRNA(Gln) amidotransferase subunit C: GATC (132221824).
  Chondroitin <=> Dermatan (R04104, EC 5.1.3.19). Catalysed by chondroitin-glucuronate 5-epimerase: DSE (132236805), DSEL (132239677).
  3-Hydroxyisovaleryl-CoA <=> 3-Methylcrotonyl-CoA. 3-Hydroxyisovaleryl-CoA <=> 3-Methylcrotonyl-CoA + H2O (R04137, EC 4.2.1.17). Catalysed by enoyl-CoA hydratase: ECHS1; enoyl-CoA hydratase / 3-hydroxyacyl-CoA dehydrogenase / 3,2-trans-enoyl-CoA isomerase: EHHADH; enoyl-CoA hydratase / long-chain 3-hydroxyacyl-CoA dehydrogenase: HADHA.
  2-Acyl-1-alkyl-sn-glycero-3-phosphate <=> 1-Alkyl-2-acylglycerol. 2-Acyl-1-alkyl-sn-glycero-3-phosphate + H2O <=> 1-Alkyl-2-acylglycerol + Orthophosphate (R04162, EC 3.1.3.4). Catalysed by phospholipid phosphatase: PLPP3, PLPP1, PLPP2.
  Globoside <=> alpha-D-Galactosyl-(1->4)-beta-D-galactosyl-(1->4)-beta-D-glucosyl-(1<->1)-ceramide. alpha-D-Galactosyl-(1->4)-beta-D-galactosyl-(1->4)-beta-D-glucosyl-(1<->1)-ceramide + N-Acetyl-D-galactosamine <=> Globoside + H2O (R04184, EC 3.2.1.52). Catalysed by hexosaminidase: HEXA, HEXB.
  alpha-D-Galactosyl-(1->4)-beta-D-galactosyl-(1->4)-beta-D-glucosyl-(1<->1)-ceramide <=> Lactosylceramide. alpha-D-Galactosyl-(1->4)-beta-D-galactosyl-(1->4)-beta-D-glucosyl-(1<->1)-ceramide + H2O <=> D-Galactose + Lactosylceramide (R03618, EC 3.2.1.22). Catalysed by alpha-galactosidase: GLA.
  (2S,3S)-3-Hydroxy-2-methylbutanoyl-CoA <=> 2-Methylacetoacetyl-CoA. (2S,3S)-3-Hydroxy-2-methylbutanoyl-CoA + NAD+ <=> 2-Methylacetoacetyl-CoA + NADH + H+ (R04203, EC 1.1.1.178, 1.1.1.35). Catalysed by 3-hydroxyacyl-CoA dehydrogenase: HADH; enoyl-CoA hydratase / 3-hydroxyacyl-CoA dehydrogenase / 3,2-trans-enoyl-CoA isomerase: EHHADH; 3-hydroxyacyl-CoA dehydrogenase / 3-hydroxy-2-methylbutyryl-CoA dehydrogenase: HSD17B10 (132224076), 132226464.
  (2S,3S)-3-Hydroxy-2-methylbutanoyl-CoA <=> 2-Methylbut-2-enoyl-CoA. (2S,3S)-3-Hydroxy-2-methylbutanoyl-CoA <=> 2-Methylbut-2-enoyl-CoA + H2O (R04204, EC 4.2.1.17). Catalysed by enoyl-CoA hydratase: ECHS1; enoyl-CoA hydratase / 3-hydroxyacyl-CoA dehydrogenase / 3,2-trans-enoyl-CoA isomerase: EHHADH; enoyl-CoA hydratase / long-chain 3-hydroxyacyl-CoA dehydrogenase: HADHA.
  2-Methylbut-2-enoyl-CoA <=> (S)-2-Methylbutanoyl-CoA. (S)-2-Methylbutanoyl-CoA + Acceptor <=> 2-Methylbut-2-enoyl-CoA + Reduced acceptor (R03172, EC 1.3.8.1, 1.3.8.5, 1.3.8.7). Catalysed by butyryl-CoA dehydrogenase: ACADS; acyl-CoA dehydrogenase: ACADM; short-chain 2-methylacyl-CoA dehydrogenase: ACADSB.
  2-Aminoethylphosphonate <=> CMP-2-aminoethylphosphonate. CTP + 2-Aminoethylphosphonate <=> Diphosphate + CMP-2-aminoethylphosphonate (R04247, EC 2.7.7.14). Catalysed by ethanolamine-phosphate cytidylyltransferase: PCYT2.
  CMP-2-aminoethylphosphonate <=> Diacylglyceryl-2-aminoethylphosphonate. CMP-2-aminoethylphosphonate + 1,2-Diacyl-sn-glycerol <=> CMP + Diacylglyceryl-2-aminoethylphosphonate (R04920, EC 2.7.8.1). Catalysed by ethanolaminephosphotransferase: SELENOI; choline/ethanolamine phosphotransferase: CEPT1.
  trans-3-Hydroxy-L-proline <=> 1-Pyrroline-2-carboxylate. trans-3-Hydroxy-L-proline <=> 1-Pyrroline-2-carboxylate + H2O (R04374, EC 4.2.1.77). Catalysed by trans-L-3-hydroxyproline dehydratase: L3HYPDH (132233563).
  1-(1-Alkenyl)-sn-glycero-3-phosphoethanolamine <=> O-1-Alk-1-enyl-2-acyl-sn-glycero-3-phosphoethanolamine. Acyl-CoA + 1-(1-Alkenyl)-sn-glycero-3-phosphoethanolamine <=> CoA + O-1-Alk-1-enyl-2-acyl-sn-glycero-3-phosphoethanolamine (R04413, EC 2.3.1.121). Catalysed by lysophospholipid acyltransferase: LPCAT4.
  O-1-Alk-1-enyl-2-acyl-sn-glycero-3-phosphoethanolamine <=> 1-Alkyl-2-acylglycerophosphoethanolamine. 1-Alkyl-2-acylglycerophosphoethanolamine + 2 Ferrocytochrome b5 + Oxygen + 2 H+ <=> O-1-Alk-1-enyl-2-acyl-sn-glycero-3-phosphoethanolamine + 2 Ferricytochrome b5 + 2 H2O (R04571, EC 1.14.19.77). Catalysed by plasmanylethanolamine desaturase: PEDS1 (132239249).
  O-1-Alk-1-enyl-2-acyl-sn-glycero-3-phosphoethanolamine <=> 1-Alkenyl-2-acylglycerol. O-1-Alk-1-enyl-2-acyl-sn-glycero-3-phosphoethanolamine + CMP <=> 1-Alkenyl-2-acylglycerol + CDP-ethanolamine (R07384, EC 2.7.8.1). Catalysed by ethanolaminephosphotransferase: SELENOI; choline/ethanolamine phosphotransferase: CEPT1.
  O-1-Alk-1-enyl-2-acyl-sn-glycero-3-phosphoethanolamine <=> 2-Acyl-1-(1-alkenyl)-sn-glycero-3-phosphate. O-1-Alk-1-enyl-2-acyl-sn-glycero-3-phosphoethanolamine + H2O <=> 2-Acyl-1-(1-alkenyl)-sn-glycero-3-phosphate + Ethanolamine (R07385, EC 3.1.4.4). Catalysed by phospholipase D1/2: PLD2, PLD1; phospholipase D3/4: PLD3, PLD4.
  Phosphatidylinositol-3,4,5-trisphosphate <=> 1-Phosphatidyl-D-myo-inositol 4,5-bisphosphate. Phosphatidylinositol-3,4,5-trisphosphate + H2O <=> 1-Phosphatidyl-D-myo-inositol 4,5-bisphosphate + Orthophosphate (R04513, EC 3.1.3.67). Catalysed by phosphatidylinositol-3,4,5-trisphosphate 3-phosphatase and dual-specificity protein phosphatase PTEN: PTEN.
  Phosphatidylinositol-3,4,5-trisphosphate <=> 1-Phosphatidyl-D-myo-inositol 4,5-bisphosphate. ATP + 1-Phosphatidyl-D-myo-inositol 4,5-bisphosphate <=> ADP + Phosphatidylinositol-3,4,5-trisphosphate (R04545, EC 2.7.1.153). Catalysed by phosphatidylinositol-4,5-bisphosphate 3-kinase catalytic subunit alpha/beta/delta: PIK3CB (132215517), PIK3CA (132230128), PIK3CD (132231710); phosphatidylinositol-4,5-bisphosphate 3-kinase catalytic subunit gamma: PIK3CG (132211119).
  D-Galactosyl-N-acetyl-D-galactosaminyl-(N-acetylneuraminyl)-D-galactosyl-D-glucosylceramide <=> N-Acetyl-D-galactosaminyl-(N-acetylneuraminyl)-D-galactosyl-D-glucosylceramide. D-Galactosyl-N-acetyl-D-galactosaminyl-(N-acetylneuraminyl)-D-galactosyl-D-glucosylceramide + H2O <=> N-Acetyl-D-galactosaminyl-(N-acetylneuraminyl)-D-galactosyl-D-glucosylceramide + D-Galactose (R04633, EC 3.2.1.23). Catalysed by beta-galactosidase: GLB1.
  N-Acetyl-D-galactosaminyl-(N-acetylneuraminyl)-D-galactosyl-D-glucosylceramide <=> GM3. N-Acetyl-D-galactosaminyl-(N-acetylneuraminyl)-D-galactosyl-D-glucosylceramide + H2O <=> GM3 + N-Acetyl-D-galactosamine (R04586, EC 3.2.1.52). Catalysed by hexosaminidase: HEXA, HEXB.
  GM3 <=> Lactosylceramide. Lactosylceramide + N-Acetylneuraminate <=> GM3 + H2O (R03491, EC 3.2.1.18). Catalysed by sialidase-1: NEU1; sialidase-2/3/4: NEU2, NEU4, NEU3.
  21-Deoxycortisol <=> 11beta-Hydroxyprogesterone. 21-Deoxycortisol + [Oxidized NADPH---hemoprotein reductase] + H2O <=> 11beta-Hydroxyprogesterone + [Reduced NADPH---hemoprotein reductase] + Oxygen (R04852, EC 1.14.14.19). Catalysed by steroid 17alpha-monooxygenase / 17alpha-hydroxyprogesterone deacetylase: CYP17A1.
  5-Hydroxyindoleacetaldehyde <=> 5-Hydroxyindoleacetate. 5-Hydroxyindoleacetaldehyde + NAD+ + H2O <=> 5-Hydroxyindoleacetate + H+ + NADH (R04903, EC 1.2.1.3). Catalysed by aldehyde dehydrogenase (NAD+): ALDH1B1, ALDH16A1, ALDH3A2, ALDH2; aldehyde dehydrogenase family 9 member A1: ALDH9A1; aldehyde dehydrogenase family 7 member A1: ALDH7A1.
  5-Hydroxyindoleacetaldehyde <=> 5-Hydroxyindoleacetate. 5-Hydroxyindoleacetaldehyde + Oxygen + H2O <=> 5-Hydroxyindoleacetate + Hydrogen peroxide (R04904, EC 1.2.3.1). Catalysed by aldehyde oxidase: 132238107.
  5-Hydroxykynurenamine <=> 4,6-Dihydroxyquinoline. 5-Hydroxykynurenamine + H2O + Oxygen <=> 4,6-Dihydroxyquinoline + Ammonia + Hydrogen peroxide + H2O (R04908, EC 1.4.3.4). Catalysed by monoamine oxidase: MAOB, 132224370.
  5-Hydroxykynurenamine <=> 5-Hydroxykynurenine. 5-Hydroxykynurenamine + CO2 <=> 5-Hydroxykynurenine (R04909, EC 4.1.1.28). Catalysed by aromatic-L-amino-acid/L-tryptophan decarboxylase: DDC.
  Se-Methyl-L-selenocysteine <=> Methaneselenol. Se-Methyl-L-selenocysteine + H2O <=> Pyruvate + Ammonia + Methaneselenol (R09366, EC 4.4.1.1, 4.4.1.13). Catalysed by kynurenine---oxoglutarate transaminase / cysteine-S-conjugate beta-lyase / glutamine---phenylpyruvate transaminase: KYAT1, KYAT3; cystathionine gamma-lyase: CTH.
  L-Selenocystathionine <=> Selenohomocysteine. L-Selenocystathionine + H2O <=> Selenohomocysteine + Ammonia + Pyruvate (R04941, EC 4.4.1.13). Catalysed by kynurenine---oxoglutarate transaminase / cysteine-S-conjugate beta-lyase / glutamine---phenylpyruvate transaminase: KYAT1, KYAT3.
  Selenohomocysteine <=> L-Selenomethionine. Selenohomocysteine + 5-Methyltetrahydropteroyltri-L-glutamate <=> L-Selenomethionine + Tetrahydropteroyltri-L-glutamate (R09365, EC 2.1.1.13). Catalysed by 5-methyltetrahydrofolate--homocysteine methyltransferase: MTR.
  L-Selenomethionine <=> Methaneselenol. L-Selenomethionine + H2O <=> Methaneselenol + Ammonia + 2-Oxobutanoate (R04770, EC 4.4.1.1). Catalysed by cystathionine gamma-lyase: CTH.
  L-Selenomethionine <=> Selenomethionyl-tRNA(Met). ATP + L-Selenomethionine + tRNA(Met) <=> AMP + Diphosphate + Selenomethionyl-tRNA(Met) (R04773, EC 6.1.1.10). Catalysed by methionyl-tRNA synthetase: MARS1 (132227809), MARS2 (132238076).
  D-Urobilinogen <=> Bilirubin beta-diglucuronide. Bilirubin beta-diglucuronide + 2 H2O + 3 Reduced acceptor <=> D-Urobilinogen + 2 D-Glucuronate + 3 Acceptor (R04979, EC 3.2.1.31). Catalysed by beta-glucuronidase: GUSB.
  GA1 <=> GA2. GA1 + H2O <=> GA2 + D-Galactose (R05112, EC 3.2.1.23). Catalysed by beta-galactosidase: GLB1.
  GA2 <=> Lactosylceramide. GA2 + H2O <=> Lactosylceramide + N-Acetyl-D-galactosamine (R03492, EC 3.2.1.52). Catalysed by hexosaminidase: HEXA, HEXB.
  trans-3-Chloroacrylic acid <=> trans-3-Chloroallyl aldehyde. trans-3-Chloroallyl aldehyde + H2O <=> trans-3-Chloroacrylic acid + 2 H+ (R05237, EC 1.2.1.3). Catalysed by aldehyde dehydrogenase (NAD+): ALDH1B1, ALDH16A1, ALDH3A2, ALDH2.
  trans-3-Chloroallyl aldehyde <=> trans-3-Chloro-2-propene-1-ol. trans-3-Chloro-2-propene-1-ol + NAD+ <=> trans-3-Chloroallyl aldehyde + NADH + H+ (R05233, EC 1.1.1.1). Catalysed by S-(hydroxymethyl)glutathione dehydrogenase / alcohol dehydrogenase: 132215913.
  cis-3-Chloroacrylic acid <=> cis-3-Chloroallyl aldehyde. cis-3-Chloroallyl aldehyde + H2O <=> cis-3-Chloroacrylic acid + 2 H+ (R05238, EC 1.2.1.3). Catalysed by aldehyde dehydrogenase (NAD+): ALDH1B1, ALDH16A1, ALDH3A2, ALDH2.
  cis-3-Chloroallyl aldehyde <=> cis-3-Chloro-2-propene-1-ol. cis-3-Chloro-2-propene-1-ol + NAD+ <=> cis-3-Chloroallyl aldehyde + NADH + H+ (R05234, EC 1.1.1.1). Catalysed by S-(hydroxymethyl)glutathione dehydrogenase / alcohol dehydrogenase: 132215913.
  Chloroacetic acid <=> Chloroacetaldehyde. Chloroacetaldehyde + NAD+ + H2O <=> Chloroacetic acid + NADH + H+ (R05286, EC 1.2.1.3). Catalysed by aldehyde dehydrogenase (NAD+): ALDH1B1, ALDH16A1, ALDH3A2, ALDH2.
  cis-2-Chloro-4-carboxymethylenebut-2-en-1,4-olide <=> 2-Chloromaleylacetate. cis-2-Chloro-4-carboxymethylenebut-2-en-1,4-olide + H2O <=> 2-Chloromaleylacetate (R05511, EC 3.1.1.45). Catalysed by carboxymethylenebutenolidase: CMBL.
  Reduced riboflavin <=> Riboflavin. Reduced riboflavin + NADP+ <=> Riboflavin + NADPH + H+ (R05707, EC 1.5.1.30). Catalysed by biliverdin reductase / flavin reductase: BLVRB.
  1-Phosphatidyl-1D-myo-inositol 3,5-bisphosphate <=> 1-Phosphatidyl-1D-myo-inositol 3-phosphate. ATP + 1-Phosphatidyl-1D-myo-inositol 3-phosphate <=> ADP + 1-Phosphatidyl-1D-myo-inositol 3,5-bisphosphate (R05802, EC 2.7.1.150). Catalysed by 1-phosphatidylinositol-3-phosphate 5-kinase: PIKFYVE (132238177).
  Sialyl-Tn antigen <=> Tn antigen. CMP-N-acetylneuraminate + Tn antigen <=> CMP + Sialyl-Tn antigen (R05911, EC 2.4.3.3). Catalysed by alpha-N-acetylgalactosaminide alpha-2,6-sialyltransferase (sialyltransferase 7A): ST6GALNAC1.
  GT1aalpha <=> GD1a. CMP-N-acetylneuraminate + GD1a <=> CMP + GT1aalpha (R05945). Catalysed by N-acetylgalactosaminide alpha-2,6-sialyltransferase (sialyltransferase 7F): ST6GALNAC6 (132212419).
  GQ1balpha <=> GT1b. CMP-N-acetylneuraminate + GT1b <=> CMP + GQ1balpha (R05951). Catalysed by N-acetylgalactosaminide alpha-2,6-sialyltransferase (sialyltransferase 7F): ST6GALNAC6.
  GD1a <=> GM1b. CMP-N-acetylneuraminate + GM1b <=> CMP + GD1a (R05959, EC 2.4.3.7). Catalysed by N-acetylgalactosaminide alpha-2,6-sialyltransferase (sialyltransferase 7C): ST6GALNAC3; N-acetylgalactosaminide alpha-2,6-sialyltransferase (sialyltransferase 7D): ST6GALNAC4; N-acetylgalactosaminide alpha-2,6-sialyltransferase (sialyltransferase 7E): ST6GALNAC5 (132230921); N-acetylgalactosaminide alpha-2,6-sialyltransferase (sialyltransferase 7F): ST6GALNAC6.
  Forssman antigen <=> Globoside. UDP-N-acetyl-D-galactosamine + Globoside <=> UDP + Forssman antigen (R05965, EC 2.4.1.88). Catalysed by globoside alpha-N-acetylgalactosaminyltransferase: GBGT1.
  Forssman antigen <=> Globoside. H2O + Forssman antigen <=> N-Acetyl-D-galactosamine + Globoside (R05966, EC 3.2.1.49). Catalysed by alpha-N-acetylgalactosaminidase: NAGA (132225822).
  Globo-H <=> Galactosylgloboside. GDP-L-fucose + Galactosylgloboside <=> GDP + Globo-H (R05968, EC 2.4.1.69). Catalysed by galactoside 2-L-fucosyltransferase 1/2: 132216319, FUT1, FUT2.
  Sialyl-3-paragloboside <=> IV3NeuAc,III3Fuc-nLc4Cer. GDP-L-fucose + Sialyl-3-paragloboside <=> GDP + IV3NeuAc,III3Fuc-nLc4Cer (R06075, EC 2.4.1.-). Catalysed by galactoside alpha-1,3-fucosyltransferase 4: 132241731, FUT4; galactoside alpha-1,3-fucosyltransferase 7: FUT7 (132212623).
  Type IA glycolipid <=> IV2Fuc-Lc4Cer. UDP-N-acetyl-D-galactosamine + IV2Fuc-Lc4Cer <=> UDP + Type IA glycolipid (R06167, EC 2.4.1.40). Catalysed by histo-blood group ABO system transferase: ABO, 132212536.
  Type II A antigen <=> IV2Fuc-nLc4Cer. UDP-N-acetyl-D-galactosamine + IV2Fuc-nLc4Cer <=> UDP + Type II A antigen (R06187, EC 2.4.1.40). Catalysed by histo-blood group ABO system transferase: ABO, 132212536.
  Gal-TypeIIA glycolipid <=> Type IIIH glycolipid. GDP-L-fucose + Gal-TypeIIA glycolipid <=> GDP + Type IIIH glycolipid (R06031, EC 2.4.1.69). Catalysed by galactoside 2-L-fucosyltransferase 1/2: 132216319, FUT1, FUT2.
  Type IIIH glycolipid <=> Type IIIA glycolipid. UDP-N-acetyl-D-galactosamine + Type IIIH glycolipid <=> UDP + Type IIIA glycolipid (R06197, EC 2.4.1.40). Catalysed by histo-blood group ABO system transferase: ABO, 132212536.
  20-HETE <=> Arachidonate. Arachidonate + [Reduced NADPH---hemoprotein reductase] + Oxygen <=> 20-HETE + [Oxidized NADPH---hemoprotein reductase] + H2O (R07041, EC 1.14.14.80). Catalysed by long-chain fatty acid omega-monooxygenase: CYP2U1 (132214642); long-chain fatty acid omega-monooxygenase: 132231121, 132231123; phylloquinone omega-hydroxylase / docosahexaenoic acid omega-hydroxylase / leukotriene-B4 20-monooxygenase: 132234883, 132234884.
  11H-14,15-EETA <=> 15(S)-HPETE. 15(S)-HPETE <=> 11H-14,15-EETA (R07043, EC 1.14.14.1). Catalysed by cytochrome P450 family 2 subfamily C: 132214162, 132214163, 132214164, 132214227; cytochrome P450 family 2 subfamily J: CYP2J2.
  15(S)-HPETE <=> Arachidonate. Arachidonate + Oxygen <=> 15(S)-HPETE (R01593, EC 1.13.11.33). Catalysed by arachidonate 15-lipoxygenase: ALOX15.
  15(S)-HPETE <=> (15S)-15-Hydroxy-5,8,11-cis-13-trans-eicosatetraenoate. 2 Glutathione + 15(S)-HPETE <=> Glutathione disulfide + (15S)-15-Hydroxy-5,8,11-cis-13-trans-eicosatetraenoate + H2O (R07035, EC 1.11.1.12). Catalysed by phospholipid-hydroperoxide glutathione peroxidase: GPX4.
  15(S)-HPETE <=> 15H-11,12-EETA (R07042, EC 1.14.14.1). Catalysed by cytochrome P450 family 2 subfamily C: 132214162, 132214163, 132214164, 132214227; cytochrome P450 family 2 subfamily J: CYP2J2.
  15H-11,12-EETA <=> 11,12,15-THETA. 15H-11,12-EETA + H2O <=> 11,12,15-THETA (R07044, EC 1.14.14.1). Catalysed by cytochrome P450 family 2 subfamily J: CYP2J2.
  11H-14,15-EETA <=> 11,14,15-THETA. 11H-14,15-EETA + H2O <=> 11,14,15-THETA (R07045, EC 1.14.14.1). Catalysed by cytochrome P450 family 2 subfamily J: CYP2J2.
  19(S)-HETE <=> Arachidonate. Arachidonate + [Reduced NADPH---hemoprotein reductase] + Oxygen <=> 19(S)-HETE + [Oxidized NADPH---hemoprotein reductase] + H2O (R07046, EC 1.14.14.1, 1.14.14.80, 1.14.14.-). Catalysed by cytochrome P450 family 2 subfamily E1: CYP2E1 (132214409); cytochrome P450 family 2 subfamily J: CYP2J2; long-chain fatty acid omega-monooxygenase: CYP2U1; long-chain fatty acid omega-monooxygenase: 132231121, 132231123.
  9(10)-EpOME <=> Linoleate. Linoleate + Oxygen + NADPH + H+ <=> 9(10)-EpOME + NADP+ + H2O (R07055, EC 1.14.14.1, 1.14.14.-). Catalysed by cytochrome P450 family 1 subfamily A2: CYP1A2; cytochrome P450 family 2 subfamily C: 132214162, 132214163, 132214164, 132214227; cytochrome P450 family 2 subfamily E1: CYP2E1; cytochrome P450 family 2 subfamily J: CYP2J2; cytochrome P450 family 3 subfamily A: 132232293, 132232294, 132232295, 132232296.
